Pathway: Microbial metabolism in diverse environments - Luteimonas chenhongjianii
KEGG pathway lum01120
Organism: Luteimonas chenhongjianii (Prokaryotes > Bacteria > other Gammaproteobacteria > Luteimonas)
Derived from the reference map by orthology, which does not show that the pathway is active here.
Only part of this genome's gene assignments is listed here.
Class: Pathway map

[Methylcitrate cycle (module M00982, complete in this genome)]
1) Oxaloacetate + Propanoyl-CoA <=> 2-Methylcitrate. 2-Methylcitrate + CoA <=> Propanoyl-CoA + Oxaloacetate + H2O (R00931, EC 2.3.3.5). Catalysed by 2-methylcitrate synthase: CNR27_06385.
2) 2-Methylcitrate <=> 2-Methyl-trans-aconitate. 2-Methylcitrate <=> 2-Methyl-trans-aconitate + H2O (R11263, EC 4.2.1.117). Catalysed by 2-methylcitrate dehydratase (2-methyl-trans-aconitate forming): acnD (CNR27_06390).
3) 2-Methyl-trans-aconitate <=> (Z)-But-2-ene-1,2,3-tricarboxylate (R11264, EC 5.3.3.-). Catalysed by 2-methylaconitate isomerase: prpF (CNR27_06395).
4) (Z)-But-2-ene-1,2,3-tricarboxylate <=> (2S,3R)-3-Hydroxybutane-1,2,3-tricarboxylate. (2S,3R)-3-Hydroxybutane-1,2,3-tricarboxylate <=> (Z)-But-2-ene-1,2,3-tricarboxylate + H2O (R04425, EC 4.2.1.99). Catalysed by aconitate hydratase 2 / 2-methylisocitrate dehydratase: CNR27_09515; aconitate hydratase A / 2-methylisocitrate dehydratase: acnA (CNR27_09500).
5) (2S,3R)-3-Hydroxybutane-1,2,3-tricarboxylate <=> Succinate. Reaction R00409.
6) Succinate <=> Fumarate. Quinone + Succinate <=> Hydroquinone + Fumarate (R02164, EC 1.3.5.1). Catalysed by succinate dehydrogenase flavoprotein subunit: CNR27_08510; succinate dehydrogenase iron-sulfur subunit: CNR27_08515; succinate dehydrogenase cytochrome b subunit: sdhC (CNR27_08500); succinate dehydrogenase membrane anchor subunit: sdhD (CNR27_08505).
7) Fumarate <=> (S)-Malate. (S)-Malate <=> Fumarate + H2O (R01082, EC 4.2.1.2). Catalysed by fumarate hydratase, class I: CNR27_08420; fumarate hydratase, class II: aspA (CNR27_10180).
8) (S)-Malate <=> Oxaloacetate. (S)-Malate + NAD+ <=> Oxaloacetate + NADH + H+ (R00342, EC 1.1.1.37). Catalysed by malate dehydrogenase: CNR27_06360.

[Pentose phosphate pathway, oxidative phase, glucose-6P => ribulose-5P (module M00006, complete in this genome)]
1) beta-D-Glucose 6-phosphate <=> D-Glucono-1,5-lactone 6-phosphate. beta-D-Glucose 6-phosphate + NADP+ <=> D-Glucono-1,5-lactone 6-phosphate + NADPH + H+ (R02736, EC 1.1.1.363, 1.1.1.49). Catalysed by glucose-6-phosphate 1-dehydrogenase: zwf (CNR27_10070). Alternatively: beta-D-Glucose 6-phosphate + NAD+ <=> D-Glucono-1,5-lactone 6-phosphate + NADH + H+ (R10907, EC 1.1.1.363). Catalysed by glucose-6-phosphate 1-dehydrogenase: zwf.
2) D-Glucono-1,5-lactone 6-phosphate <=> 6-Phospho-D-gluconate. D-Glucono-1,5-lactone 6-phosphate + H2O <=> 6-Phospho-D-gluconate (R02035, EC 3.1.1.31). Catalysed by 6-phosphogluconolactonase: pgl (CNR27_10060).
3) 6-Phospho-D-gluconate <=> D-Ribulose 5-phosphate. 6-Phospho-D-gluconate + NADP+ <=> D-Ribulose 5-phosphate + CO2 + NADPH + H+ (R01528, EC 1.1.1.44). Catalysed by 6-phosphogluconate dehydrogenase: gnd (CNR27_08780). Alternatively: 6-Phospho-D-gluconate + NAD+ <=> D-Ribulose 5-phosphate + CO2 + NADH + H+ (R10221, EC 1.1.1.343). Catalysed by 6-phosphogluconate dehydrogenase: gnd.

[Entner-Doudoroff pathway, glucose-6P => glyceraldehyde-3P + pyruvate (module M00008, complete in this genome)]
1) beta-D-Glucose 6-phosphate <=> D-Glucono-1,5-lactone 6-phosphate. Reaction R02736 (zwf), as in step 1 of module M00006.
2) D-Glucono-1,5-lactone 6-phosphate <=> 6-Phospho-D-gluconate. Reaction R02035 (pgl), as in step 2 of module M00006.
3) 6-Phospho-D-gluconate <=> 2-Dehydro-3-deoxy-6-phospho-D-gluconate. 6-Phospho-D-gluconate <=> 2-Dehydro-3-deoxy-6-phospho-D-gluconate + H2O (R02036, EC 4.2.1.12). Catalysed by phosphogluconate dehydratase: CNR27_10055.
4) 2-Dehydro-3-deoxy-6-phospho-D-gluconate <=> D-Glyceraldehyde 3-phosphate + Pyruvate (R05605, EC 4.1.2.14). Catalysed by 2-dehydro-3-deoxyphosphogluconate aldolase / (4S)-4-hydroxy-2-oxoglutarate aldolase: CNR27_10050.

[Pentose phosphate pathway, non-oxidative phase, fructose-6P => ribose-5P (module M00007, complete in this genome)]
1) D-Fructose 6-phosphate + D-Glyceraldehyde 3-phosphate <=> D-Erythrose 4-phosphate + D-Xylulose 5-phosphate (R01067, EC 2.2.1.1). Catalysed by transketolase: tkt (CNR27_14095).
2) D-Erythrose 4-phosphate + D-Fructose 6-phosphate <=> Sedoheptulose 7-phosphate + D-Glyceraldehyde 3-phosphate. Reaction R08575.
3) Sedoheptulose 7-phosphate + D-Glyceraldehyde 3-phosphate <=> D-Ribose 5-phosphate + D-Xylulose 5-phosphate (R01641, EC 2.2.1.1). Catalysed by transketolase: tkt.
4) D-Xylulose 5-phosphate <=> D-Ribulose 5-phosphate. Reaction R01529.
5) D-Ribulose 5-phosphate <=> D-Ribose 5-phosphate. D-Ribose 5-phosphate <=> D-Ribulose 5-phosphate (R01056, EC 5.3.1.6). Catalysed by ribose 5-phosphate isomerase B: CNR27_14485.

[Pentose phosphate pathway (Pentose phosphate cycle) (module M00004, partly present)]
1) beta-D-Glucose 6-phosphate <=> D-Glucono-1,5-lactone 6-phosphate. Reaction R02736 (zwf), as in step 1 of module M00006. Alternatively: Reaction R10907 (zwf), as in step 1 of module M00006.
2) D-Glucono-1,5-lactone 6-phosphate <=> 6-Phospho-D-gluconate. Reaction R02035 (pgl), as in step 2 of module M00006.
3) 6-Phospho-D-gluconate <=> D-Ribulose 5-phosphate. Reaction R01528 (gnd), as in step 3 of module M00006. Alternatively: Reaction R10221 (gnd), as in step 3 of module M00006.
4) D-Ribulose 5-phosphate <=> D-Xylulose 5-phosphate. Reaction R01529.
5) From the product of step 3: D-Ribulose 5-phosphate <=> D-Ribose 5-phosphate. Reaction R01056 (CNR27_14485), as in step 5 of module M00007.
6) D-Ribose 5-phosphate + D-Xylulose 5-phosphate <=> Sedoheptulose 7-phosphate + D-Glyceraldehyde 3-phosphate. Reaction R01641 (tkt), as in step 3 of module M00007.
7) Sedoheptulose 7-phosphate + D-Glyceraldehyde 3-phosphate <=> D-Erythrose 4-phosphate + D-Fructose 6-phosphate. Reaction R08575.
8) D-Erythrose 4-phosphate + D-Xylulose 5-phosphate <=> D-Fructose 6-phosphate + D-Glyceraldehyde 3-phosphate. Reaction R01067 (tkt), as in step 1 of module M00007.
9) D-Fructose 6-phosphate <=> alpha-D-Glucose 6-phosphate. alpha-D-Glucose 6-phosphate <=> D-Fructose 6-phosphate (R13199, EC 5.3.1.9). Catalysed by glucose-6-phosphate isomerase: CNR27_06805.
10) alpha-D-Glucose 6-phosphate <=> beta-D-Glucose 6-phosphate (R02739, EC 5.3.1.9). Catalysed by glucose-6-phosphate isomerase: CNR27_06805.

[Reductive citrate cycle (Arnon-Buchanan cycle) (module M00173, partly present)]
1) Acetyl-CoA <=> Pyruvate. Reaction R01196 or R10866.
2) Pyruvate <=> Phosphoenolpyruvate. ATP + Pyruvate + H2O <=> AMP + Phosphoenolpyruvate + Orthophosphate (R00199, EC 2.7.9.2). Catalysed by pyruvate, water dikinase: CNR27_10395.
3) Phosphoenolpyruvate <=> Oxaloacetate. Reaction R00345.
4) Oxaloacetate <=> (S)-Malate. Reaction R00342 (CNR27_06360), as in step 8 of module M00982.
5) (S)-Malate <=> Fumarate. Reaction R01082 (CNR27_08420, aspA), as in step 7 of module M00982.
6) Fumarate <=> Succinate. Reaction R02164 (CNR27_08510, CNR27_08515, sdhC, sdhD), as in step 6 of module M00982.
7) Succinate <=> Succinyl-CoA. ATP + Succinate + CoA <=> ADP + Orthophosphate + Succinyl-CoA (R00405, EC 6.2.1.5). Catalysed by succinyl-CoA synthetase alpha subunit: CNR27_05365; succinyl-CoA synthetase beta subunit: CNR27_05360.
8) Succinyl-CoA <=> 2-Oxoglutarate. Reaction R01197.
9) 2-Oxoglutarate <=> Isocitrate. Isocitrate + NADP+ <=> 2-Oxoglutarate + CO2 + NADPH + H+ (R00267, EC 1.1.1.42). Catalysed by isocitrate dehydrogenase: CNR27_02360.
10) Isocitrate <=> cis-Aconitate. Isocitrate <=> cis-Aconitate + H2O (R01900, EC 4.2.1.3). Catalysed by aconitate hydratase 2 / 2-methylisocitrate dehydratase: CNR27_09515; aconitate hydratase A / 2-methylisocitrate dehydratase: acnA.
11) cis-Aconitate <=> Citrate. Citrate <=> cis-Aconitate + H2O (R01325, EC 4.2.1.3). Catalysed by aconitate hydratase 2 / 2-methylisocitrate dehydratase: CNR27_09515; aconitate hydratase A / 2-methylisocitrate dehydratase: acnA.
12) Citrate <=> (3S)-Citryl-CoA. Reaction R01322.
13) (3S)-Citryl-CoA <=> Oxaloacetate + Acetyl-CoA. Reaction R00354.

[Semi-phosphorylative Entner-Doudoroff pathway, gluconate => glycerate-3P (module M00308, partly present)]
1) D-Gluconic acid <=> 2-Dehydro-3-deoxy-D-gluconate. Reaction R01538.
2) 2-Dehydro-3-deoxy-D-gluconate <=> 2-Dehydro-3-deoxy-6-phospho-D-gluconate. Reaction R01541.
3) 2-Dehydro-3-deoxy-6-phospho-D-gluconate <=> D-Glyceraldehyde 3-phosphate + Pyruvate. Reaction R05605 (CNR27_10050), as in step 4 of module M00008.
4) D-Glyceraldehyde 3-phosphate <=> 3-Phospho-D-glyceroyl phosphate. D-Glyceraldehyde 3-phosphate + Orthophosphate + NAD+ <=> 3-Phospho-D-glyceroyl phosphate + NADH + H+ (R01061, EC 1.2.1.12). Catalysed by glyceraldehyde 3-phosphate dehydrogenase (phosphorylating): gap (CNR27_13970).
5) 3-Phospho-D-glyceroyl phosphate <=> 3-Phospho-D-glycerate. ATP + 3-Phospho-D-glycerate <=> ADP + 3-Phospho-D-glyceroyl phosphate (R01512, EC 2.7.2.3). Catalysed by phosphoglycerate kinase: pgk (CNR27_13965).

[Further reactions]
* Acetyl-CoA <=> Malonyl-CoA. ATP + Acetyl-CoA + HCO3- <=> ADP + Orthophosphate + Malonyl-CoA (R00742, EC 6.4.1.2). Catalysed by acetyl-CoA carboxylase, biotin carboxylase subunit: accC (CNR27_04875); acetyl-CoA carboxylase carboxyl transferase subunit beta: CNR27_06985; acetyl-CoA carboxylase biotin carboxyl carrier protein: accB (CNR27_04880).
* Propenoyl-CoA <=> Propanoyl-CoA. Propanoyl-CoA + NADP+ <=> Propenoyl-CoA + NADPH + H+ (R00919, EC 1.3.1.-). Catalysed by acrylyl-CoA reductase (NADPH): CNR27_10135.
* Acetoacetyl-CoA <=> Acetyl-CoA. 2 Acetyl-CoA <=> CoA + Acetoacetyl-CoA (R00238, EC 2.3.1.16). Catalysed by acetyl-CoA acyltransferase: CNR27_09430.
* 2-Hydroxymuconate semialdehyde <=> 2-Hydroxymuconate. 2-Hydroxymuconate semialdehyde + NAD+ + H2O <=> 2-Hydroxymuconate + NADH + H+ (R02762, EC 1.2.1.85). Catalysed by aminomuconate-semialdehyde/2-hydroxymuconate-6-semialdehyde dehydrogenase: CNR27_08240.
* 2-Hydroxy-5-methyl-cis,cis-muconic semialdehyde <=> 2-Hydroxy-5-methyl-cis,cis-muconate. 2-Hydroxy-5-methyl-cis,cis-muconic semialdehyde + NAD+ + H2O <=> 2-Hydroxy-5-methyl-cis,cis-muconate + NADH + H+ (R05353, EC 1.2.1.85). Catalysed by aminomuconate-semialdehyde/2-hydroxymuconate-6-semialdehyde dehydrogenase: CNR27_08240.
* Acetoacetyl-CoA <=> (R)-3-Hydroxybutanoyl-CoA. (R)-3-Hydroxybutanoyl-CoA + NADP+ <=> Acetoacetyl-CoA + NADPH + H+ (R01977, EC 1.1.1.36). Catalysed by acetoacetyl-CoA reductase: CNR27_10470.
* Oxaloacetate + Acetyl-CoA <=> Citrate. Citrate + CoA <=> Acetyl-CoA + H2O + Oxaloacetate (R00351, EC 2.3.3.1, 2.3.3.5). Catalysed by citrate synthase: gltA (CNR27_05500), CNR27_06370; 2-methylcitrate synthase: CNR27_06385.
* Isocitrate <=> Oxalosuccinate. Isocitrate + NADP+ <=> Oxalosuccinate + NADPH + H+ (R01899, EC 1.1.1.42). Catalysed by isocitrate dehydrogenase: CNR27_02360.
* Oxalosuccinate <=> 2-Oxoglutarate. Oxalosuccinate <=> 2-Oxoglutarate + CO2 (R00268, EC 1.1.1.42). Catalysed by isocitrate dehydrogenase: CNR27_02360.
* 2-Oxoglutarate <=> L-Glutamate. L-Glutamate + NADP+ + H2O <=> 2-Oxoglutarate + Ammonia + NADPH + H+ (R00248, EC 1.4.1.13). Catalysed by glutamate synthase (NADPH) large chain: CNR27_14445.
* D-Glyceraldehyde 3-phosphate + Glycerone phosphate <=> D-Fructose 1,6-bisphosphate. D-Fructose 1,6-bisphosphate <=> Glycerone phosphate + D-Glyceraldehyde 3-phosphate (R01068, EC 4.1.2.13). Catalysed by fructose-bisphosphate aldolase, class I: CNR27_13955.
* D-Erythrose 4-phosphate + Glycerone phosphate <=> Sedoheptulose 1,7-bisphosphate. Sedoheptulose 1,7-bisphosphate <=> Glycerone phosphate + D-Erythrose 4-phosphate (R01829, EC 4.1.2.13). Catalysed by fructose-bisphosphate aldolase, class I: CNR27_13955.
* Glutaryl-CoA <=> Crotonoyl-CoA. Glutaryl-CoA + Electron-transferring flavoprotein <=> Crotonoyl-CoA + Reduced electron-transferring flavoprotein + CO2 (R02488, EC 1.3.8.6). Catalysed by glutaryl-CoA dehydrogenase: CNR27_08470.
* Glycine <=> L-Serine. 5,10-Methylenetetrahydrofolate + Glycine + H2O <=> Tetrahydrofolate + L-Serine (R00945, EC 2.1.2.1). Catalysed by glycine hydroxymethyltransferase: glyA (CNR27_05165).
* Hydroxypyruvate <=> D-Glycerate. D-Glycerate + NAD+ <=> Hydroxypyruvate + NADH + H+ (R01388, EC 1.1.1.81). Catalysed by glyoxylate/hydroxypyruvate/2-ketogluconate reductase: CNR27_06945.
* 3-Oxoadipyl-CoA <=> Succinyl-CoA. Succinyl-CoA + Acetyl-CoA <=> CoA + 3-Oxoadipyl-CoA (R00829, EC 2.3.1.16). Catalysed by acetyl-CoA acyltransferase: CNR27_09430.
* Acetate <=> Acetyl phosphate. ATP + Acetate <=> ADP + Acetyl phosphate (R00315, EC 2.7.2.1). Catalysed by acetate kinase: CNR27_10940.
* Acetate <=> Acetyl-CoA. ATP + Acetate + CoA <=> AMP + Diphosphate + Acetyl-CoA (R00235, EC 6.2.1.1). Catalysed by acetyl-CoA synthetase: acs (CNR27_00945).
* 5,10-Methylenetetrahydrofolate <=> 5-Methyltetrahydrofolate. 5-Methyltetrahydrofolate + NAD+ <=> 5,10-Methylenetetrahydrofolate + NADH + H+ (R07168, EC 1.5.1.54). Catalysed by methylenetetrahydrofolate reductase (NADH): metF (CNR27_13820).
* (2R)-3-Sulfolactate <=> 3-Sulfopyruvate. (2R)-3-Sulfolactate + NAD+ <=> 3-Sulfopyruvate + NADH + H+ (R07136, EC 1.1.1.37). Catalysed by malate dehydrogenase: CNR27_06360.
* L-Aspartate <=> 4-Phospho-L-aspartate. ATP + L-Aspartate <=> ADP + 4-Phospho-L-aspartate (R00480, EC 2.7.2.4). Catalysed by bifunctional aspartokinase / homoserine dehydrogenase 1: CNR27_01030; bifunctional diaminopimelate decarboxylase / aspartate kinase: CNR27_12545.
* 4-Phospho-L-aspartate <=> L-Aspartate 4-semialdehyde. L-Aspartate 4-semialdehyde + Orthophosphate + NADP+ <=> 4-Phospho-L-aspartate + NADPH + H+ (R02291, EC 1.2.1.11). Catalysed by aspartate-semialdehyde dehydrogenase: CNR27_06950.
* Sulfate <=> Adenylyl sulfate. ATP + Sulfate <=> Diphosphate + Adenylyl sulfate (R00529, EC 2.7.7.4). Catalysed by bifunctional enzyme CysN/CysC: cysC (CNR27_12695); sulfate adenylyltransferase subunit 2: CNR27_12700.
* Adenylyl sulfate <=> 3'-Phosphoadenylyl sulfate. ATP + Adenylyl sulfate <=> ADP + 3'-Phosphoadenylyl sulfate (R00509, EC 2.7.1.25). Catalysed by bifunctional enzyme CysN/CysC: cysC.
* Glycolate <=> Glyoxylate. Glycolate + NADP+ <=> Glyoxylate + NADPH + H+ (R00465, EC 1.1.1.79). Catalysed by glyoxylate/hydroxypyruvate/2-ketogluconate reductase: CNR27_06945.
* Succinate <=> Succinyl-CoA. Succinyl-CoA + Acetate <=> Acetyl-CoA + Succinate (R10343, EC 2.8.3.18). Catalysed by succinyl-CoA:acetate CoA-transferase: CNR27_04930.
* (S)-Malate <=> Glyoxylate. (S)-Malate + CoA <=> Acetyl-CoA + H2O + Glyoxylate (R00472, EC 2.3.3.9). Catalysed by malate synthase: CNR27_02905.
* Pyruvate <=> Phosphoenolpyruvate. ATP + Pyruvate <=> ADP + Phosphoenolpyruvate (R00200, EC 2.7.1.40). Catalysed by pyruvate kinase: pyk (CNR27_13960).
* Pyruvate <=> Acetyl-CoA. Pyruvate + CoA + NAD+ <=> Acetyl-CoA + CO2 + NADH + H+ (R00209, EC 1.2.1.104). Catalysed by pyruvate dehydrogenase E1 component: aceE (CNR27_03805); dihydrolipoyl dehydrogenase: lpdA (CNR27_00505), lpdA (CNR27_10145); pyruvate dehydrogenase E2 component (dihydrolipoyllysine-residue acetyltransferase): aceF (CNR27_00515).
* Oxaloacetate <=> Phosphoenolpyruvate. GTP + Oxaloacetate <=> GDP + Phosphoenolpyruvate + CO2 (R00431, EC 4.1.1.32). Catalysed by phosphoenolpyruvate carboxykinase (GTP): CNR27_13665.
* Oxaloacetate <=> Phosphoenolpyruvate. ITP + Oxaloacetate <=> IDP + Phosphoenolpyruvate + CO2 (R00726, EC 4.1.1.32). Catalysed by phosphoenolpyruvate carboxykinase (GTP): CNR27_13665.
* L-Glutamate <=> L-Glutamine. 2 L-Glutamate + NADP+ <=> L-Glutamine + 2-Oxoglutarate + NADPH + H+ (R00114, EC 1.4.1.13). Catalysed by glutamate synthase (NADPH) large chain: CNR27_14445.
* L-Glutamate <=> 2-Oxoglutarate. L-Glutamate + NAD+ + H2O <=> 2-Oxoglutarate + Ammonia + NADH + H+ (R00243, EC 1.4.1.2). Catalysed by glutamate dehydrogenase: CNR27_10265.
* 2-Oxoglutarate <=> Succinyl-CoA. 2-Oxoglutarate + CoA + NAD+ <=> Succinyl-CoA + CO2 + NADH + H+ (R08549, EC 1.2.1.105). Catalysed by 2-oxoglutarate dehydrogenase E1 component: CNR27_10155; dihydrolipoyl dehydrogenase: lpdA; 2-oxoglutarate dehydrogenase E2 component (dihydrolipoamide succinyltransferase): sucB (CNR27_10150).
* (S)-4-Amino-5-oxopentanoate <=> 5-Aminolevulinate. 5-Aminolevulinate <=> (S)-4-Amino-5-oxopentanoate (R02272, EC 5.4.3.8). Catalysed by glutamate-1-semialdehyde 2,1-aminomutase: hemL (CNR27_01510).
* Isocitrate <=> 2-Oxoglutarate. Isocitrate + NAD+ <=> 2-Oxoglutarate + CO2 + NADH + H+ (R00709, EC 1.1.1.41). Catalysed by isocitrate dehydrogenase (NAD+): CNR27_11400.
* 3-Phospho-D-glycerate <=> 3-Phosphonooxypyruvate. 3-Phospho-D-glycerate + NAD+ <=> 3-Phosphonooxypyruvate + NADH + H+ (R01513, EC 1.1.1.95). Catalysed by D-3-phosphoglycerate dehydrogenase / 2-oxoglutarate reductase: CNR27_08610.
* D-Ribose 5-phosphate <=> 5-Phospho-alpha-D-ribose 1-diphosphate. ATP + D-Ribose 5-phosphate <=> AMP + 5-Phospho-alpha-D-ribose 1-diphosphate (R01049, EC 2.7.6.1). Catalysed by ribose-phosphate pyrophosphokinase: CNR27_06085.
* Hydrogen sulfide + O-Acetyl-L-serine <=> Acetate + L-Cysteine. O-Acetyl-L-serine + Hydrogen sulfide <=> L-Cysteine + Acetate (R00897, EC 2.5.1.47). Catalysed by cysteine synthase: CNR27_03630, cysK (CNR27_13940).
* L-Serine <=> 5,10-Methylenetetrahydromethanopterin. L-Serine + 5,6,7,8-Tetrahydromethanopterin <=> 5,10-Methylenetetrahydromethanopterin + Glycine + H2O (R09099, EC 2.1.2.1). Catalysed by glycine hydroxymethyltransferase: glyA.
* 2-Phospho-D-glycerate <=> 3-Phospho-D-glycerate (R01518, EC 5.4.2.12). Catalysed by 2,3-bisphosphoglycerate-independent phosphoglycerate mutase: CNR27_02080.
* alpha-D-Glucose 6-phosphate <=> beta-D-Fructose 6-phosphate (R02740, EC 5.3.1.9). Catalysed by glucose-6-phosphate isomerase: CNR27_06805.
* 4-Maleylacetoacetate <=> 4-Fumarylacetoacetate (R03181, EC 5.2.1.2). Catalysed by maleylacetoacetate isomerase: maiA (CNR27_14895).
* 3-Fumarylpyruvate <=> Fumarate + Pyruvate. 3-Fumarylpyruvate + H2O <=> Fumarate + Pyruvate (R01085, EC 3.7.1.20). Catalysed by fumarylpyruvate hydrolase: CNR27_13895.
* S-Formylglutathione <=> Formate. S-Formylglutathione + H2O <=> Formate + Glutathione (R00527, EC 3.1.2.12). Catalysed by S-formylglutathione hydrolase: fghA (CNR27_03720).
* D-Gluconic acid <=> 6-Phospho-D-gluconate. ATP + D-Gluconic acid <=> ADP + 6-Phospho-D-gluconate (R01737, EC 2.7.1.12). Catalysed by gluconokinase: CNR27_03130.
* D-Gluconic acid <=> 2-Keto-D-gluconic acid. D-Gluconic acid + NADP+ <=> 2-Keto-D-gluconic acid + NADPH + H+ (R01739, EC 1.1.1.215). Catalysed by glyoxylate/hydroxypyruvate/2-ketogluconate reductase: CNR27_06945.
* 2-Dehydro-3-deoxy-D-gluconate <=> (4S)-4,6-Dihydroxy-2,5-dioxohexanoate. 2-Dehydro-3-deoxy-D-gluconate + NAD+ <=> (4S)-4,6-Dihydroxy-2,5-dioxohexanoate + NADH + H+ (R01542, EC 1.1.1.127). Catalysed by 2-dehydro-3-deoxy-D-gluconate 5-dehydrogenase: kduD (CNR27_14490).
* L-Aspartate 4-semialdehyde <=> (2S,4S)-4-Hydroxy-2,3,4,5-tetrahydrodipicolinate. L-Aspartate 4-semialdehyde + Pyruvate <=> (2S,4S)-4-Hydroxy-2,3,4,5-tetrahydrodipicolinate + H2O (R10147, EC 4.3.3.7). Catalysed by 4-hydroxy-tetrahydrodipicolinate synthase: CNR27_06760.
* 3-Oxopimeloyl-CoA <=> Glutaryl-CoA. 3-Oxopimeloyl-CoA + CoA <=> Glutaryl-CoA + Acetyl-CoA (R05586, EC 2.3.1.16). Catalysed by acetyl-CoA acyltransferase: CNR27_09430.
* Xanthine <=> Urate. Xanthine + NAD+ + H2O <=> Urate + NADH + H+ (R02103, EC 1.17.1.4). Catalysed by xanthine dehydrogenase YagR molybdenum-binding subunit: CNR27_11050; xanthine dehydrogenase YagS FAD-binding subunit: CNR27_11045; xanthine dehydrogenase YagT iron-sulfur-binding subunit: CNR27_11040.
* Ammonia <=> L-Glutamine. ATP + L-Glutamate + Ammonia <=> ADP + Orthophosphate + L-Glutamine (R00253, EC 6.3.1.2). Catalysed by glutamine synthetase: glnA (CNR27_02385).
* 3'-Phosphoadenylyl sulfate <=> Adenylyl sulfate. 3'-Phosphoadenylyl sulfate + H2O <=> Adenylyl sulfate + Orthophosphate (R00508, EC 3.1.3.7). Catalysed by 3'(2'), 5'-bisphosphate nucleotidase: cysQ (CNR27_05695).
* O-Succinyl-L-homoserine + Hydrogen sulfide <=> L-Homocysteine + Succinate (R01288, EC 2.5.1.48). Catalysed by cystathionine gamma-synthase: metB (CNR27_13600).
* D-Glucose 1-phosphate <=> UDP-glucose. UTP + D-Glucose 1-phosphate <=> Diphosphate + UDP-glucose (R00289, EC 2.7.7.9). Catalysed by UTP--glucose-1-phosphate uridylyltransferase: galU (CNR27_11510).
* Ethanol <=> Acetaldehyde. Ethanol + NADP+ <=> Acetaldehyde + NADPH + H+ (R00746, EC 1.1.1.2). Catalysed by alcohol dehydrogenase (NADP+): CNR27_00535.
* D-Fructose 1-phosphate <=> Glycerone phosphate. D-Fructose 1-phosphate <=> Glycerone phosphate + D-Glyceraldehyde (R02568, EC 4.1.2.13). Catalysed by fructose-bisphosphate aldolase, class I: CNR27_13955.
* D-Glucono-1,5-lactone <=> D-Gluconic acid. D-Glucono-1,5-lactone + H2O <=> D-Gluconic acid (R01519, EC 3.1.1.17). Catalysed by gluconolactonase: CNR27_13055.
* beta-D-Glucose <=> beta-D-Glucose 6-phosphate. ATP + beta-D-Glucose <=> ADP + beta-D-Glucose 6-phosphate (R01600, EC 2.7.1.2). Catalysed by glucokinase: glk (CNR27_10065).
* alpha-D-Glucose <=> alpha-D-Glucose 6-phosphate. ATP + alpha-D-Glucose <=> ADP + alpha-D-Glucose 6-phosphate (R01786, EC 2.7.1.2). Catalysed by glucokinase: glk.
* D-Glucose 1-phosphate <=> alpha-D-Glucose 6-phosphate (R00959, EC 5.4.2.2). Catalysed by phosphomannomutase / phosphoglucomutase: CNR27_02850, CNR27_14690.
* Pyridoxamine <=> Pyridoxal. Pyridoxamine + H2O + Oxygen <=> Pyridoxal + Ammonia + Hydrogen peroxide (R01710, EC 1.4.3.5). Catalysed by pyridoxamine 5'-phosphate oxidase: pdxH (CNR27_13505).
* Pyridoxine <=> Pyridoxal. Pyridoxine + Oxygen <=> Pyridoxal + Hydrogen peroxide (R01711, EC 1.4.3.5). Catalysed by pyridoxamine 5'-phosphate oxidase: pdxH.
* L-Homoserine <=> O-Phospho-L-homoserine. ATP + L-Homoserine <=> ADP + O-Phospho-L-homoserine (R01771, EC 2.7.1.39). Catalysed by homoserine kinase: CNR27_01035.
* O-Phospho-L-homoserine <=> L-Threonine. O-Phospho-L-homoserine + H2O <=> L-Threonine + Orthophosphate (R01466, EC 4.2.3.1). Catalysed by threonine synthase: CNR27_01040.
* L-Homoserine <=> L-Aspartate 4-semialdehyde. L-Homoserine + NAD+ <=> L-Aspartate 4-semialdehyde + NADH + H+ (R01773, EC 1.1.1.3). Catalysed by homoserine dehydrogenase: CNR27_13595; bifunctional aspartokinase / homoserine dehydrogenase 1: CNR27_01030.
* L-Homoserine <=> L-Aspartate 4-semialdehyde. L-Homoserine + NADP+ <=> L-Aspartate 4-semialdehyde + NADPH + H+ (R01775, EC 1.1.1.3). Catalysed by homoserine dehydrogenase: CNR27_13595; bifunctional aspartokinase / homoserine dehydrogenase 1: CNR27_01030.
* L-Homoserine <=> O-Succinyl-L-homoserine. Succinyl-CoA + L-Homoserine <=> CoA + O-Succinyl-L-homoserine (R01777, EC 2.3.1.46). Catalysed by homoserine O-acetyltransferase/O-succinyltransferase: CNR27_11690.
* epsilon-Caprolactone <=> 6-Hydroxyhexanoic acid. epsilon-Caprolactone + H2O <=> 6-Hydroxyhexanoic acid (R03751, EC 3.1.1.17). Catalysed by gluconolactonase: CNR27_13055.
* N-Succinyl-LL-2,6-diaminoheptanedioate <=> LL-2,6-Diaminoheptanedioate. N-Succinyl-LL-2,6-diaminoheptanedioate + H2O <=> Succinate + LL-2,6-Diaminoheptanedioate (R02734, EC 3.5.1.18). Catalysed by succinyl-diaminopimelate desuccinylase: dapE (CNR27_11475).
* LL-2,6-Diaminoheptanedioate <=> meso-2,6-Diaminoheptanedioate (R02735, EC 5.1.1.7). Catalysed by diaminopimelate epimerase: CNR27_04345.
* meso-2,6-Diaminoheptanedioate <=> L-Lysine. meso-2,6-Diaminoheptanedioate <=> L-Lysine + CO2 (R00451, EC 4.1.1.20). Catalysed by bifunctional diaminopimelate decarboxylase / aspartate kinase: CNR27_12545.
* D-Allose 6-phosphate <=> D-Allulose 6-phosphate (R09030, EC 5.3.1.6). Catalysed by ribose 5-phosphate isomerase B: CNR27_14485.
* 7-Methyl-3-oxo-6-octenoyl-CoA <=> 5-Methylhex-4-enoyl-CoA + Acetyl-CoA. 7-Methyl-3-oxo-6-octenoyl-CoA + CoA <=> 5-Methylhex-4-enoyl-CoA + Acetyl-CoA (R08091, EC 2.3.1.16). Catalysed by acetyl-CoA acyltransferase: CNR27_09430.
* 5-Methyl-3-oxo-4-hexenoyl-CoA <=> 3-Methylcrotonyl-CoA. 5-Methyl-3-oxo-4-hexenoyl-CoA + CoA <=> 3-Methylcrotonyl-CoA + Acetyl-CoA (R08095, EC 2.3.1.16). Catalysed by acetyl-CoA acyltransferase: CNR27_09430.
* O-Phospho-L-serine <=> 3-Phosphonooxypyruvate. O-Phospho-L-serine + 2-Oxoglutarate <=> 3-Phosphonooxypyruvate + L-Glutamate (R04173, EC 2.6.1.52). Catalysed by phosphoserine aminotransferase: CNR27_09150.
* 2,3,4,5-Tetrahydrodipicolinate <=> N-Succinyl-2-L-amino-6-oxoheptanedioate. Succinyl-CoA + 2,3,4,5-Tetrahydrodipicolinate + H2O <=> CoA + N-Succinyl-2-L-amino-6-oxoheptanedioate (R04365, EC 2.3.1.117). Catalysed by 2,3,4,5-tetrahydropyridine-2,6-dicarboxylate N-succinyltransferase: dapD (CNR27_11485).
* N-Succinyl-LL-2,6-diaminoheptanedioate <=> N-Succinyl-2-L-amino-6-oxoheptanedioate. N-Succinyl-LL-2,6-diaminoheptanedioate + 2-Oxoglutarate <=> N-Succinyl-2-L-amino-6-oxoheptanedioate + L-Glutamate (R04475, EC 2.6.1.17). Catalysed by acetylornithine/N-succinyldiaminopimelate aminotransferase: CNR27_01525.
* Benzoylacetyl-CoA <=> Benzoyl-CoA. Benzoylacetyl-CoA + CoA <=> Benzoyl-CoA + Acetyl-CoA (R05506, EC 2.3.1.16). Catalysed by acetyl-CoA acyltransferase: CNR27_09430.
* Links (R)-(+)-Citronellal and Citronellate. (R)-(+)-Citronellal + NAD+ + H2O <=> Citronellate + NADH + H+ (R08087, EC 1.2.1.-). Catalysed by citronellol/citronellal dehydrogenase: CNR27_01530.
* Links (S)-(-)-Citronellal and Citronellate. (S)-(-)-Citronellal + NAD+ + H2O <=> Citronellate + NADH + H+ (R08096, EC 1.2.1.-). Catalysed by citronellol/citronellal dehydrogenase: CNR27_01530.
* Links beta-Citronellol and (R)-(+)-Citronellal. beta-Citronellol + NAD+ <=> (R)-(+)-Citronellal + NADH + H+ (R10125, EC 1.1.1.-). Catalysed by citronellol/citronellal dehydrogenase: CNR27_01530.
* Links (-)-Citronellol and (S)-(-)-Citronellal. (-)-Citronellol + NAD+ <=> (S)-(-)-Citronellal + NADH + H+ (R10126, EC 1.1.1.-). Catalysed by citronellol/citronellal dehydrogenase: CNR27_01530.
* 3,24-Dioxocholest-4-en-26-oyl-CoA <=> 3-Oxochol-4-en-24-oyl-CoA. 3,24-Dioxocholest-4-en-26-oyl-CoA + CoA <=> 3-Oxochol-4-en-24-oyl-CoA + Propanoyl-CoA (R13467, EC 2.3.1.16). Catalysed by acetyl-CoA acyltransferase: CNR27_09430.
* 3,22-Dioxochol-4-en-24-oyl-CoA <=> 3-Oxopregnene-20-carboxyl-CoA. 3,22-Dioxochol-4-en-24-oyl-CoA + CoA <=> 3-Oxopregnene-20-carboxyl-CoA + Acetyl-CoA (R13471, EC 2.3.1.16). Catalysed by acetyl-CoA acyltransferase: CNR27_09430.
* 3-[(3aS,4S,5R,7aS)-5-Hydroxy-7a-methyl-1-oxooctahydro-1H-inden-4-yl]-3-oxopropanoyl-CoA <=> (3aS,4S,5R,7aS)-5-Hydroxy-7a-methyl-1-oxooctahydro-1H-indene-4-carboxyl-CoA + Acetyl-CoA. 3-[(3aS,4S,5R,7aS)-5-Hydroxy-7a-methyl-1-oxooctahydro-1H-inden-4-yl]-3-oxopropanoyl-CoA + CoA <=> (3aS,4S,5R,7aS)-5-Hydroxy-7a-methyl-1-oxooctahydro-1H-indene-4-carboxyl-CoA + Acetyl-CoA (R13479, EC 2.3.1.16). Catalysed by acetyl-CoA acyltransferase: CNR27_09430.
* 9-Carboxy-6-methyl-3,7-dioxononanoyl-CoA <=> 7-Carboxy-4-methyl-5-oxoheptanoyl-CoA. 9-Carboxy-6-methyl-3,7-dioxononanoyl-CoA + CoA <=> 7-Carboxy-4-methyl-5-oxoheptanoyl-CoA + Acetyl-CoA (R13483, EC 2.3.1.16). Catalysed by acetyl-CoA acyltransferase: CNR27_09430.

[Modules complete in this genome]
* Pentose phosphate pathway, oxidative phase, glucose-6P => ribulose-5P (M00006)
* Pentose phosphate pathway, non-oxidative phase, fructose-6P => ribose-5P (M00007)
* Entner-Doudoroff pathway, glucose-6P => glyceraldehyde-3P + pyruvate (M00008)
* Methylcitrate cycle (M00982)

[Related pathways]
* Glycolysis / Gluconeogenesis; Citrate cycle (TCA cycle); Pentose phosphate pathway; Fructose and mannose metabolism; Purine metabolism; Glycine, serine and threonine metabolism; Lysine biosynthesis; Lysine degradation; Tyrosine metabolism; Phenylalanine metabolism; Chlorocyclohexane and chlorobenzene degradation; Benzoate degradation; Fluorobenzoate degradation; Inositol phosphate metabolism; Pyruvate metabolism; Xylene degradation; Toluene degradation; Chloroalkane and chloroalkene degradation; Naphthalene degradation; Glyoxylate and dicarboxylate metabolism; Styrene degradation; Methane metabolism; Vitamin B6 metabolism; Nicotinate and nicotinamide metabolism; Pinene, camphor and geraniol degradation; Nitrogen metabolism; Sulfur metabolism; Caprolactam degradation
